# Sulfur cycle - Lonsdalea populi
KEGG pathway lpop01320
Organism: Lonsdalea populi (Prokaryotes > Bacteria > Enterobacteria > Lonsdalea)
Genes are placed on KEGG's reference pathway by orthology. The organism may not use every step.
Class: Pathway map

Assimilatory sulfate reduction, sulfate => H2S (module M00176, complete in this genome):
(1) Sulfate => Adenylyl sulfate. ATP + Sulfate <=> Diphosphate + Adenylyl sulfate (R00529, EC 2.7.7.4). Catalysed by sulfate adenylyltransferase subunit 1: cysN (I6N93_03070); sulfate adenylyltransferase subunit 2: cysD (I6N93_03065).
(2) Adenylyl sulfate => 3'-Phosphoadenylyl sulfate. ATP + Adenylyl sulfate <=> ADP + 3'-Phosphoadenylyl sulfate (R00509, EC 2.7.1.25). Catalysed by adenylylsulfate kinase: cysC (I6N93_03075).
(3) 3'-Phosphoadenylyl sulfate => Sulfite. Thioredoxin + 3'-Phosphoadenylyl sulfate <=> Thioredoxin disulfide + Sulfite + Adenosine 3',5'-bisphosphate (R02021, EC 1.8.4.8). Catalysed by phosphoadenosine phosphosulfate reductase: I6N93_03055.
(4) Sulfite => Hydrogen sulfide. Hydrogen sulfide + 3 NADP+ + 3 H2O <=> Sulfite + 3 NADPH + 3 H+ (R00858, EC 1.8.1.2). Catalysed by sulfite reductase (NADPH) flavoprotein alpha-component: cysJ (I6N93_03045); sulfite reductase (NADPH) hemoprotein beta-component: cysI (I6N93_03050).

Modules complete in this genome:
* Cysteine biosynthesis, serine => cysteine (M00021)
* Assimilatory sulfate reduction, sulfate => H2S (M00176)
